AGORA2 Staphylococcus aureus M1309: Glycolysis/gluconeogenesis
Organism: Staphylococcus aureus M1309
33 reactions and 33 genes.

1. 6-phospho-beta-glucosidase, EC 3.2.1.86
   Water + Salicin 6-phosphate → 2-(Hydroxymethyl)phenol + D-Glucose 6-phosphate  (cytosol)
   Genes: WWM_RS05190
   MetaNetX MNXR68225

2. alpha-D-Glucose 6-phosphate ketol-isomerase, EC 5.3.1.9
   D-Glucose 6-phosphate ⇌ beta-D-glucose 6-phosphate  (cytosol)
   Genes: WWM_RS08220
   MetaNetX MNXR69084

3. beta-D-Glucose 6-phosphate ketol-isomerase, EC 5.3.1.9
   beta-D-glucose 6-phosphate ⇌ D-Fructose 6-phosphate  (cytosol)
   Genes: WWM_RS08220
   MetaNetX MNXR82946

4. Phosphofructokinase, EC 2.7.1.11
   ATP + D-Fructose 6-phosphate → ADP + D-Fructose 1,6-bisphosphate + proton  (cytosol)
   Genes: 1169274.3.1677_22.peg
   MetaNetX MNXR102507

5. Fructose-Bisphosphate Aldolase, EC 4.1.2.13
   D-Fructose 1,6-bisphosphate ⇌ Dihydroxyacetone phosphate + Glyceraldehyde 3-phosphate  (cytosol)
   Genes: 1169274.3.2082_5.peg or 1169274.3.2559_4.peg
   Rhea 14732; KEGG R01068; MetaNetX MNXR99459

6. Triose-Phosphate Isomerase, EC 5.3.1.1
   Dihydroxyacetone phosphate ⇌ Glyceraldehyde 3-phosphate  (cytosol)
   Genes: 1169274.3.694_45.peg
   KEGG R01015; MetaNetX MNXR104918

7. Glyceraldehyde-3-Phosphate Dehydrogenase, EC 1.2.1.12, 1.2.1.59
   Glyceraldehyde 3-phosphate + Nicotinamide adenine dinucleotide + hydrogenphosphate ⇌ 3-Phospho-D-glyceroyl phosphate + proton + Nicotinamide adenine dinucleotide - reduced  (cytosol)
   Rhea 10303; KEGG R01061; MetaNetX MNXR100040

8. Acylphosphatase, EC 3.6.1.7
   3-Phospho-D-glyceroyl phosphate + Water → 3-Phospho-D-glycerate + proton + hydrogenphosphate  (cytosol)
   Genes: WWM_RS10700
   KEGG R01515; MetaNetX MNXR95410

9. Phosphoglycerate Kinase, EC 2.7.2.3
   3-Phospho-D-glycerate + ATP ⇌ 3-Phospho-D-glyceroyl phosphate + ADP  (cytosol)
   Genes: 1169274.3.693_30.peg
   Rhea 14804; KEGG R01512; MetaNetX MNXR102538

10. D-Glyceraldehyde-3-phosphate:NADP+ oxidoreductase(phosphorylating), EC 1.2.1.13, 1.2.1.59
   Glyceraldehyde 3-phosphate + Nicotinamide adenine dinucleotide phosphate + hydrogenphosphate ⇌ 3-Phospho-D-glyceroyl phosphate + proton + Nicotinamide adenine dinucleotide phosphate - reduced  (cytosol)
   Genes: 1169274.3.1666_15.peg or 1169274.3.1897_12.peg
   MetaNetX MNXR50925

11. Phosphoglycerate Mutase, EC 5.4.2.1, 5.4.2.11, 5.4.2.12
   D-Glycerate 2-phosphate ⇌ 3-Phospho-D-glycerate  (cytosol)
   Genes: 1169274.3.2372_33.peg or 1169274.3.695_34.peg
   Rhea 15904; KEGG R01518; MetaNetX MNXR102547

12. Fructose-Bisphosphatase, EC 3.1.3.11
   D-Fructose 1,6-bisphosphate + Water → D-Fructose 6-phosphate + hydrogenphosphate  (cytosol)
   Genes: 1169274.3.2467_9.peg
   MetaNetX MNXR99465

13. Glucose-6-Phosphate Isomerase, EC 5.3.1.9
   D-Glucose 6-phosphate ⇌ D-Fructose 6-phosphate  (cytosol)
   Genes: 1169274.3.809_27.peg
   MetaNetX MNXR102535

14. Phosphoglucomutase, EC 5.4.2.2, 5.4.2.5, 5.4.2.8
   D-Glucose 1-phosphate ⇌ D-Glucose 6-phosphate  (cytosol)
   KEGG R08639; MetaNetX MNXR102548

15. Salicin 6 phosphate glucohydrolase, EC 3.2.1.86
   Water + Salicin 6-phosphate → 2-(Hydroxymethyl)phenol + beta-D-glucose 6-phosphate  (cytosol)
   Genes: WWM_RS05190
   MetaNetX MNXR54928

16. Arbutin 6-phosphate glucohydrolase, EC 3.2.1.86
   Arbutin 6-phosphate + Water → D-Glucose 6-phosphate + Hydroquinone  (cytosol)
   Genes: WWM_RS05190
   MetaNetX MNXR80352

17. Arbutin 6-phosphate glucohydrolase, EC 3.2.1.86
   Arbutin 6-phosphate + Water → beta-D-glucose 6-phosphate + Hydroquinone  (cytosol)
   Genes: WWM_RS05190
   MetaNetX MNXR79708

18. alcohol dehydrogenase (ethanol), EC 1.1.1.1, 1.1.1.71
   Ethanol + Nicotinamide adenine dinucleotide ⇌ Acetaldehyde + proton + Nicotinamide adenine dinucleotide - reduced  (cytosol)
   Genes: WWM_RS04605 or WWM_RS06810
   Rhea 25293; KEGG R00754; MetaNetX MNXR95725

19. Aldehyde Dehydrogenase (Acetaldehyde, NAD), EC 1.2.1.3, 1.2.1.5
   Acetaldehyde + Water + Nicotinamide adenine dinucleotide → Acetate + 2 proton + Nicotinamide adenine dinucleotide - reduced  (cytosol)
   Genes: WWM_RS14590 or WWM_RS13700
   Rhea 25297; KEGG R00710; MetaNetX MNXR95749

20. Acetyl Coenzyme A Synthetase, EC 6.2.1.1
   Acetate + ATP + Coenzyme A → Acetyl-CoA + AMP + Diphosphate  (cytosol)
   Genes: WWM_RS12620
   Rhea 23179; KEGG R00235; MetaNetX MNXR95413

21. pyruvate dehydrogenase (dihydrolipoamide) reversible, EC 2.3.1.12
   S-Acetyldihydrolipoamide + Coenzyme A ⇌ Acetyl-CoA + dihydrolipoamide  (cytosol)
   Genes: WWM_RS08875
   MetaNetX MNXR55828

22. pyruvate dehydrogenase (dihydrolipoamide dehydrogenase), EC 1.8.1.4
   dihydrolipoamide + Nicotinamide adenine dinucleotide → proton + lipoamide + Nicotinamide adenine dinucleotide - reduced  (cytosol)
   Genes: WWM_RS11580 or WWM_RS08880 or WWM_RS06755
   MetaNetX MNXR55548

23. Thiamin diphosphate carboxylase
   Acetaldehyde + Thiamine diphosphate ⇌ Hydroxy ethyl Thiamin diphosphate  (cytosol)
   Genes: WWM_RS04800
   MetaNetX MNXR73687

24. aldehyde dehydrogenase D glyceraldehyde NAD
   D-Glyceraldehyde + Water + Nicotinamide adenine dinucleotide → D-glycerate + 2 proton + Nicotinamide adenine dinucleotide - reduced  (cytosol)
   Genes: WWM_RS14590 or WWM_RS13700

25. 6-phospho-beta-glucosidase, EC 3.2.1.86
   6-Phospho-beta-D-glucosyl-(1,4)-D-glucose + Water → D-Glucose 6-phosphate + D-glucose  (cytosol)
   Genes: WWM_RS05190
   MetaNetX MNXR93692

26. aldose 1-epimerase (glucose), reversible, EC 5.1.3.3
   beta D-glucose ⇌ D-glucose  (cytosol)
   Genes: WWM_RS15655
   MetaNetX MNXR93728

27. Hexokinase (D-Glucose:ATP), EC 2.7.1.1, 2.7.1.2
   ATP + D-glucose → ADP + D-Glucose 6-phosphate + proton  (cytosol)
   Genes: WWM_RS11720
   Rhea 17828; KEGG R00299; MetaNetX MNXR100612

28. Enolase, EC 4.2.1.11
   D-Glycerate 2-phosphate ⇌ Water + Phosphoenolpyruvate  (cytosol)
   Genes: 1169274.3.696_3.peg
   Rhea 10167; KEGG R00658; MetaNetX MNXR97932

29. Pyruvate Kinase, EC 2.7.1.40
   ADP + proton + Phosphoenolpyruvate → ATP + Pyruvate  (cytosol)
   Genes: 1169274.3.1676_36.peg
   Rhea 18160; KEGG R00200; MetaNetX MNXR103371

30. L-Lactate Dehydrogenase, EC 1.1.1.27
   L-lactate + Nicotinamide adenine dinucleotide ⇌ proton + Nicotinamide adenine dinucleotide - reduced + Pyruvate  (cytosol)
   Genes: WWM_RS05065 or WWM_RS16950
   Rhea 23447; KEGG R00703; MetaNetX MNXR101040

31. fructose-1-phosphate kinase, EC 2.7.1.56
   ATP + D-Fructose 1-phosphate → ADP + D-Fructose 1,6-bisphosphate + proton  (cytosol)
   Genes: WWM_RS07275 and WWM_RS14965
   MetaNetX MNXR2301

32. ATPD-glucose 6-phosphotransferase, EC 2.7.1.1
   ATP + beta D-glucose → ADP + beta-D-glucose 6-phosphate + proton  (cytosol)
   Genes: WWM_RS11720
   MetaNetX MNXR5673

33. Phosphofructokinase, EC 2.7.1.11
   ATP + D-Tagatose 6-phosphate → ADP + proton + D-Tagatose 1,6-biphosphate  (cytosol)
   Genes: (WWM_RS07275 and WWM_RS14965) or WWM_RS12450
   MetaNetX MNXR4173